Steroid hormone biosynthesis in Bifidobacterium angulatum (metagenomic species pangenome msp_1155)
Subsystem of Gut microbiome atlas model msp_1155, a genome-scale metabolic model of Bifidobacterium angulatum (metagenomic species pangenome msp_1155). It holds 5 reactions.
The model file names no subsystems; reactions are grouped by the subsystem or pathway that their identifiers have in BiGG, VMH, KEGG or MetaCyc, so a group may be only a fragment of its pathway.

- H2O + Estrone 3-sulfate -> Sulfate + H+ + Estrone in the cytosol. Estrone 3-sulfate sulfohydrolase (EC 3.1.6.1), no gene assigned.
- NADH + H+ + Urocortisone -> NAD + Cortolone in the cytosol. Cortolone:NAD+ oxidoreductase (EC 1.1.1.53), no gene assigned.
- NADH + H+ + Urocortisol -> NAD + Cortol in the cytosol. Cortol:NAD+ oxidoreductase (EC 1.1.1.53), no gene assigned.
- NADH + H+ + 5beta-Pregnane-3alpha,21-diol-11,20-dione -> NAD + 3alpha,20alpha,21-Trihydroxy-5beta-pregnane-11-one in the cytosol. 3alpha,20alpha,21-Trihydroxy-5beta-pregnane-11-one:NAD+ (EC 1.1.1.53), no gene assigned.
- NADH + H+ + 3alpha-Hydroxy-5beta-pregnane-20-one -> NAD + Diol in the cytosol. Pregnanediol:NAD+ oxidoreductase (EC 1.1.1.53), no gene assigned.